Galactose metabolism in Prosthecochloris aestuarii (strain DSM 271 / SK 413)
Subsystem of Path2Models BMID000000140547, a genome-scale metabolic model of Prosthecochloris aestuarii (strain DSM 271 / SK 413). It holds 9 reactions and 11 genes.
The model assigns no subsystems; reactions are grouped by the KEGG pathway of their KEGG reaction, so a group may be only a fragment of its pathway. Arrows are two-way because the pipeline did not curate directions.

- alpha-D-glucose 6-phosphate(2-) <=> alpha-D-glucose 1-phosphate(2-) in the intracellular. alpha-D-Glucose 1-phosphate 1,6-phosphomutase (EC 5.4.2.10, 5.4.2.2, 5.4.2.5, 5.4.2.6, 5.4.2.8), encoded by Paes_0902 or MetaCyc_GHUT_401_MONOMER or MetaCyc_GHUT_937_MONOMER or MetaCyc_GHUT_1779_MONOMER.
- H(+) + alpha-D-glucose 6-phosphate(2-) + ADP <=> ATP + alpha-D-glucose in the intracellular. ATP:alpha-D-glucose 6-phosphotransferase (EC 2.7.1.1, 2.7.1.2), encoded by Paes_2015.
- H2O + alpha-D-glucose 6-phosphate(2-) <=> phosphate + alpha-D-glucose in the intracellular. alpha-D-Glucose 6-phosphate phosphohydrolase (EC 3.1.3.9), encoded by Paes_2015.
- H(+) + D-tagatose 1,6-bisphosphate + ADP <=> ATP + D-tagatofuranose 6-phosphate(2-) in the intracellular. ATP:D-tagatose-6-phosphate 1-phosphotransferase (EC 2.7.1.11, 2.7.1.144, 2.7.1.145, 2.7.1.56), encoded by Paes_0376 or Paes_0550 or Paes_1068.
- 2 H(+) + D-tagatose 1,6-bisphosphate + CDP <=> CTP(3-) + D-tagatofuranose 6-phosphate(2-) in the intracellular. CTP:D-Tagatose 6-phosphate 1-phosphotransferase (EC 2.7.1.11), encoded by Paes_0376 or Paes_0550 or Paes_1068.
- 2 H(+) + D-tagatose 1,6-bisphosphate + UDP <=> UTP (3-) + D-tagatofuranose 6-phosphate(2-) in the intracellular. UTP:D-Tagatose 6-phosphate 1-phosphotransferase (EC 2.7.1.11), encoded by Paes_0376 or Paes_0550 or Paes_1068.
- 2 H(+) + D-tagatose 1,6-bisphosphate + IDP <=> ITP(3-) + D-tagatofuranose 6-phosphate(2-) in the intracellular. ITP:D-Tagatose 6-phosphate 1-phosphotransferase (EC 2.7.1.11), encoded by Paes_0376 or Paes_0550 or Paes_1068.
- D-tagatofuranose 6-phosphate(2-) <=> D-galactose 6-phosphate in the intracellular. D-Galactose 6-phosphate ketol-isomerase (EC 5.3.1.26), encoded by MetaCyc_GHUT_1078_MONOMER.
- UDP-D-glucose(2-) <=> UDP-alpha-D-galactose in the intracellular. UDP-glucose 4-epimerase (EC 5.1.3.2), encoded by Paes_2250 or MetaCyc_GHUT_2300_MONOMER.